One subsystem of AGORA2 Mycobacterium abscessus 4S 0726 RA, a genome-scale metabolic model of Mycobacterium abscessus 4S 0726 RA, version 2.01: 9 reactions and 25 genes.
Reactions are grouped by the subsystem they have in other AGORA2 strains.

- Acetyl-CoA + Butanoyl-CoA <=> 3-Oxohexanoyl-CoA + CoA in the cytoplasm. acetyl-CoA C-acyltransferase (butanoyl-CoA) (r) (EC 2.3.1.16), encoded by HJ85_RS19575 or HJ85_RS16810 or HJ85_RS19010 or HJ85_RS20880 or HJ85_RS18105 or HJ85_RS14775 or HJ85_RS21820 or HJ85_RS02745 or HJ85_RS07625 or HJ85_RS15345 or HJ85_RS05935 or HJ85_RS19010 or HJ85_RS16810 or HJ85_RS18105 or HJ85_RS20880 or HJ85_RS07625 or HJ85_RS02745.
- Acetyl-CoA + Hexanoyl-CoA (n-C6:0CoA) <=> 3-Oxooctanoyl-CoA + CoA in the cytoplasm. acetyl-CoA C-acyltransferase (hexanoyl-CoA) (r) (EC 2.3.1.16), encoded by HJ85_RS19575 or HJ85_RS21820 or HJ85_RS18105 or HJ85_RS14775 or HJ85_RS07625 or HJ85_RS15345 or HJ85_RS02745 or HJ85_RS16810 or HJ85_RS19010 or HJ85_RS20880.
- Acetyl-CoA + Octanoyl-CoA (n-C8:0CoA) <=> 3-Oxodecanoyl-CoA + CoA in the cytoplasm. acetyl-CoA C-acyltransferase (octanoyl-CoA) (r) (EC 2.3.1.16), encoded by HJ85_RS19575 or HJ85_RS07625 or HJ85_RS15345 or HJ85_RS02745 or HJ85_RS21820 or HJ85_RS14775 or HJ85_RS18105 or HJ85_RS19010 or HJ85_RS16810 or HJ85_RS20880.
- Acetyl-CoA + Decanoyl-CoA (n-C10:0CoA) <=> 3-Oxododecanoyl-CoA + CoA in the cytoplasm. acetyl-CoA C-acyltransferase (decanoyl-CoA) (r) (EC 2.3.1.16), encoded by HJ85_RS19575 or HJ85_RS18105 or HJ85_RS14775 or HJ85_RS21820 or HJ85_RS02745 or HJ85_RS07625 or HJ85_RS15345 or HJ85_RS20880 or HJ85_RS16810 or HJ85_RS19010.
- Acetyl-CoA + Dodecanoyl-CoA (n-C12:0CoA) <=> 3-Oxotetradecanoyl-CoA + CoA in the cytoplasm. acetyl-CoA C-acyltransferase (dodecanoyl-CoA) (r) (EC 2.3.1.16), encoded by HJ85_RS19575 or HJ85_RS14775 or HJ85_RS18105 or HJ85_RS21820 or HJ85_RS02745 or HJ85_RS15345 or HJ85_RS07625 or HJ85_RS16810 or HJ85_RS20880 or HJ85_RS19010.
- Acetyl-CoA + Tetradecanoyl-CoA (n-C14:0CoA) <=> 3-oxopalmitoyl-CoA(4-) + CoA in the cytoplasm. acetyl-CoA C-acyltransferase (tetradecanoyl-CoA) (r) (EC 2.3.1.16), encoded by HJ85_RS19575 or HJ85_RS14775 or HJ85_RS18105 or HJ85_RS21820 or HJ85_RS02745 or HJ85_RS07625 or HJ85_RS15345 or HJ85_RS19010 or HJ85_RS16810 or HJ85_RS20880.
- Acetyl-CoA + ATP + Bicarbonate => ADP + H+ + Malonyl-CoA + phosphate in the cytoplasm. Acetyl Coenzyme A Carboxylase (EC 6.4.1.2), encoded by HJ85_RS07195.
- acyl carrier protein + Malonyl-CoA <=> CoA + Malonyl-[acyl-carrier protein] in the cytoplasm. Malonyl Coenzyme A-Acp Transacylase (EC 2.3.1.85), encoded by HJ85_RS20040 or HJ85_RS09550 or HJ85_RS19915 or HJ85_RS13795 or HJ85_RS15270 or HJ85_RS13790 or HJ85_RS20480.
- acyl carrier protein + Acetyl-CoA <=> Acetyl-ACP + CoA in the cytoplasm. Acetyl Coenzyme A Acp Transacylase (EC 2.3.1.38), encoded by (HJ85_RS20265 or HJ85_RS18380) and (HJ85_RS15280 or HJ85_RS19895 or HJ85_RS19885 or HJ85_RS01985).

Genes: HJ85_RS19575, HJ85_RS16810, HJ85_RS19010, HJ85_RS20880, HJ85_RS18105, HJ85_RS14775, HJ85_RS21820, HJ85_RS02745, HJ85_RS07625, HJ85_RS15345, HJ85_RS05935, HJ85_RS07195, HJ85_RS20265, HJ85_RS18380, HJ85_RS15280, HJ85_RS19895, HJ85_RS19885, HJ85_RS01985, HJ85_RS20040, HJ85_RS09550, HJ85_RS19915, HJ85_RS13795, HJ85_RS15270, HJ85_RS13790, HJ85_RS20480

Subsystem: Fatty acid oxidation